One subsystem of Lahtvee2016 - Automatically generated model for S. cerevisiae - temp38_1 (BioModels MODEL1511100028), a genome-scale metabolic model of Saccharomyces cerevisiae: 32 reactions.

reaction | equation | compartment | EC | gene rule | PMID
Aldehyde dehydrogenase [NAD(P)+] 1 | NAD(+) + acetaldehyde + H2O -> NADH + acetate | cytosol | 1.2.1.5 | - | -
Phospho-2-keto-3-deoxyheptonate aldolase | phosphoenolpyruvate + D-erythrose 4-phosphate + H2O -> 2-dehydro-3-deoxy-D-arabino-heptonate 7-phosphate + phosphate | cytosol | 2.5.1.54 | - | -
3-dehydroquinate synthase | 2-dehydro-3-deoxy-D-arabino-heptonate 7-phosphate -> 3-dehydroquinate + phosphate | cytosol | 4.2.3.4 | - | -
3-dehydroquinate dehydratase | 3-dehydroquinate -> 3-dehydroshikimate + H2O | cytosol | 4.2.1.10 | - | -
Shikimate dehydrogenase | NADPH + 3-dehydroshikimate -> NADP(+) + shikimate | cytosol | 1.1.1.25 | - | -
Magnesium-activated aldehyde dehydrogenase, cytosolic | NADP(+) + acetaldehyde + H2O -> NADPH + acetate | cytosol | 1.2.1.3 | - | -
Prephenate dehydrogenase [NADP+] | prephenate + NADP(+) -> NADPH + 3-(4-hydroxyphenyl)pyruvate + CO2 | cytosol | 1.3.1.13 | - | -
Aspartate aminotransferase, mitochondrial | L-glutamate + 3-(4-hydroxyphenyl)pyruvate <-> 2-oxoglutarate + L-tyrosine | cytosol | 2.6.1.1 | - | -
Aromatic amino acid aminotransferase 2 | L-glutamate + phenylpyruvate <-> 2-oxoglutarate + L-phenylalanine | cytosol | 2.6.1.- | - | -
Aromatic amino acid aminotransferase 1 | L-glutamate + 3-(4-hydroxyphenyl)pyruvate -> 2-oxoglutarate + L-tyrosine | cytosol | 2.6.1.- | - | -
Shikimate kinase | ATP + shikimate -> ADP + shikimate 3-phosphate | cytosol | 2.7.1.71 | - | -
3-phosphoshikimate 1-carboxyvinyltransferase | phosphoenolpyruvate + shikimate 3-phosphate -> 5-O-(1-carboxyvinyl)-3-phosphoshikimate + phosphate | cytosol | 2.5.1.19 | - | -
Chorismate synthase | 5-O-(1-carboxyvinyl)-3-phosphoshikimate -> chorismate + phosphate | cytosol | 4.2.3.5 | - | -
Chorismate mutase | chorismate -> prephenate | cytosol | 5.4.99.5 | - | -
Prephenate dehydratase | prephenate -> phenylpyruvate + CO2 + H2O | cytosol | 4.2.1.51 | - | -
Prephanate dehydrogenase | prephenate + NAD(+) -> NADH + 3-(4-hydroxyphenyl)pyruvate + CO2 | cytosol | 1.3.1.12 | - | -
Anthranilate synthase component 1 | chorismate + L-glutamine -> pyruvate + L-glutamate + anthranilate | cytosol | 4.1.3.27 | - | -
Anthranilate phosphoribosyltransferase | 5-phospho-alpha-D-ribose 1-diphosphate + anthranilate -> N-(5-phospho-D-ribosyl)anthranilate + diphosphate | cytosol | 2.4.2.18 | - | -
N-(5'-phosphoribosyl)anthranilate isomerase | N-(5-phospho-D-ribosyl)anthranilate -> 1-(2-carboxyphenylamino)-1-deoxy-D-ribulose 5-phosphate | cytosol | 5.3.1.24 | - | -
Indole-3-glycerol phosphate synthase | 1-(2-carboxyphenylamino)-1-deoxy-D-ribulose 5-phosphate -> 1-(indol-3-yl)glycerol 3-phosphate + CO2 + H2O | cytosol | 4.1.1.48 | - | -
Tryptophan synthase | 1-(indol-3-yl)glycerol 3-phosphate + L-serine -> L-tryptophan + D-glyceraldehyde 3-phosphate + H2O | cytosol | 4.2.1.20 | - | -
Indoleamine 2,3-dioxygenase family protein | L-tryptophan + O2 -> L-formylkynurenine | cytosol | 1.13.11.- | - | -
Kynurenine formamidase | L-formylkynurenine + H2O -> L-kynurenine + formate | cytosol | 3.5.1.9 | - | -
Kynurenine 3-monooxygenase | L-kynurenine + NADPH + O2 -> 3-hydroxykynurenine + NADP(+) + H2O | cytosol | 1.14.13.9 | - | -
Kynureninase | 3-hydroxykynurenine + H2O -> L-alanine + 3-hydroxyanthranilate | cytosol | 3.7.1.3 | - | -
3-hydroxyanthranilate 3,4-dioxygenase | 3-hydroxyanthranilate + O2 -> 2-amino-3-carboxymuconate semialdehyde | cytosol | 1.13.11.6 | - | -
Picolinic acid decarboxylase | 2-amino-3-carboxymuconate semialdehyde -> 2-aminomuconic 6-semialdehyde + CO2 | cytosol | 4.1.1.45 | - | -
Hypothetical enzyme | NAD(+) + 2-aminomuconic 6-semialdehyde + H2O -> NADH + 2-aminomuconate | cytosol | 1.2.1.32 | - | -
Hypothetical enzyme | NADPH + 2-aminomuconate + H2O -> NADP(+) + 2-oxoadipate + NH3 | cytosol | 1.5.1.- | - | -
Kynureninase | L-kynurenine + H2O -> L-alanine + anthranilate | cytosol | 3.7.1.3 | - | -
Potassium-activated aldehyde dehydrogenase, mitochondrial | NAD(+) [mitochondria] + acetaldehyde [mitochondria] + H2O [cytosol] -> NADH [mitochondria] + acetate [mitochondria] | several | 1.2.1.3 | - | -
Potassium-activated aldehyde dehydrogenase, mitochondrial | NADP(+) [mitochondria] + acetaldehyde [mitochondria] + H2O [cytosol] -> NADPH [mitochondria] + acetate [mitochondria] | several | 1.2.1.3 | - | -

Subsystem: Phenylalanine, tyrosine, and tryptophan biosynthesis (aromatic amino acids)